PR_BF_Cellulose (itsamit/BovineGut): Biosynthesis of 12-, 14- and 16-membered macrolides
Organism: an organism or community that the file does not name
4 reactions and 2 genes.
The model file names no subsystems; reactions are grouped by the subsystem or pathway that their identifiers have in BiGG, VMH, KEGG or MetaCyc, so a group may be only a fragment of its pathway.

1. dTDP 3 dimethylamino 3 4 6 trideoxy alpha D glucopyranose 10 deoxymethynolide 3 dimethylamino 4 6 dideoxy alpha D glucosyltransferase (rxn04321_c0bf), EC 2.4.1.277
   dTDP-D-desosamine + 10-Deoxymethynolide <-> dTDP + YC-17  (c0bf)
   Genes: fig|6666666.1032887.peg.3022

2. dTDP 3 dimethylamino 3 4 6 trideoxy alpha D glucopyranose narbonolide 3 dimethylamino 4 6 dideoxy alpha D glucosyltransferase (rxn04322_c0bf), EC 2.4.1.277
   Narbonolide + dTDP-D-desosamine <-> Narbomycin + dTDP  (c0bf)
   Genes: fig|6666666.1032887.peg.3022

3. dTDP 3 dimethylamino 3 4 6 trideoxy alpha D glucopyranose 10 deoxymethynolide 3 dimethylamino 4 6 dideoxy alpha D glucosyltransferase (rxn04321_c0pr), EC 2.4.1.277
   dTDP-D-desosamine + 10-Deoxymethynolide <-> dTDP + YC-17  (c0pr)
   Genes: fig|6666666.670881.peg.1815

4. dTDP 3 dimethylamino 3 4 6 trideoxy alpha D glucopyranose narbonolide 3 dimethylamino 4 6 dideoxy alpha D glucosyltransferase (rxn04322_c0pr), EC 2.4.1.277
   Narbonolide + dTDP-D-desosamine <-> Narbomycin + dTDP  (c0pr)
   Genes: fig|6666666.670881.peg.1815